iJN1463_naringeninB12 (ivanmm25/FLYCOP_tools): Aromatic Compounds Degradation, Nicotinic acid pathway
Organism: Pseudomonas putida KT2440
6 reactions and 7 genes.
The model file names no subsystems; reactions are grouped by the subsystem or pathway that their identifiers have in BiGG, VMH, KEGG or MetaCyc, so a group may be only a fragment of its pathway.

- 0.5 O2 + Nicotinate -> 6-Hydroxynicotinate in the cytosol. Nicotinic acid 6 Hydroxylase, encoded by PP_3947 and PP_3948.
- 6-Hydroxynicotinate + 2 H+ + O2 + NADH -> CO2 + 2,5-Dihydroxypyridine + H2O + NAD+ in the cytosol. 6 hydroxynicotinic acid monooxygenase (EC 1.14.13.114), encoded by PP_3944.
- 2,5-Dihydroxypyridine + O2 -> H+ + N-Formyl maleamic acid in the cytosol. 2 5 dihydroxypyridine dioxygenase (EC 1.13.11.9), encoded by PP_3945.
- H2O + N-Formyl maleamic acid -> Formate + H+ + Maleamate in the cytosol. N Formyl maleate deformylase (EC 3.5.1.106), encoded by PP_3943.
- H2O + Maleamate -> Maleate + Ammonium in the cytosol. Pyrazinamidase (EC 3.5.1.107), encoded by PP_3941.
- Maleate <-> Fumarate in the cytosol. Maleate cis trans isomerase (EC 5.2.1.1), encoded by PP_3942.

Genes: PP_3942, PP_3947, PP_3948, PP_3943, PP_3945, PP_3941, PP_3944